AGORA2 Staphylococcus aureus A9635: Biotin metabolism
Organism: Staphylococcus aureus A9635
5 reactions and 6 genes.

1. 8-amino-7-oxononanoate synthase (AOXSr), EC 2.3.1.47
   L-alanine + H+ + Pimeloyl-CoA <=> 8-Amino-7-oxononanoate + CO2 + CoA  (cytosol)

2. adenosylmethionine-8-amino-7-oxononanoate transaminase (AMAOTr), EC 2.6.1.62
   8-Amino-7-oxononanoate + S-Adenosyl-L-methionine <=> S-Adenosyl-4-methylthio-2-oxobutanoate + 7,8-Diaminononanoate  (cytosol)
   Genes: 553583.3.2582.peg

3. dethiobiotin synthase (DBTS), EC 6.3.3.3
   ATP + CO2 + 7,8-Diaminononanoate => ADP + Dethiobiotin + 3 H+ + phosphate  (cytosol)
   Genes: 553583.3.2581.peg

4. Biotin synthase (BTS4), EC 2.8.1.6
   S-Adenosyl-L-methionine + Dethiobiotin + Sulfur => Biotin + 5-Deoxyadenosine + H+ + L-methionine  (cytosol)
   Genes: 553583.3.2583.peg

5. biotin-carboxyl-carrier-protein:carbon-dioxide ligase (ADP-forming) (BTNCLi)
   Holocarboxylase (biotin covalent bound to Lys residue of apoC) + ATP + Bicarbonate => ADP + Carboxybiotin-carboxyl-carrier protein + H+ + phosphate  (cytosol)
   Genes: SALG_RS09240 and SALG_RS05670 and unknown gene and SALG_RS09235